filtered-Reactions.tbl (DriesClose/Validation-PaRMMoSaHN): L-arginine biosynthesis III (via N-acetyl-L-citrulline)
Organism: an organism or community that the file does not name
8 reactions and 8 genes.

- H2O + 2 ATP + L-Glutamine + H2CO3 -> Phosphate + 2 H+ + 2 ADP + L-Glutamate + Carbamoylphosphate in the cytosol. hydrogen-carbonate:L-glutamine amido-ligase (ADP-forming, carbamate-phosphorylating) (EC 6.3.5.5, 2.7.2.9), encoded by MAHDIM_07725 and MAHDIM_09030.
- L-Glutamate + Acetyl-CoA -> H+ + CoA + N-Acetyl-L-glutamate in the cytosol. Acetyl-CoA:L-glutamate N-acetyltransferase (EC 2.3.1.1), encoded by MAHDIM_04740.
- ATP + N-Acetyl-L-glutamate <-> ADP + n-acetylglutamyl-phosphate in the cytosol. ATP:N-acetyl-L-glutamate 5-phosphotransferase (EC 2.7.2.8), encoded by MAHDIM_04750.
- Phosphate + NADP + 2-Acetamido-5-oxopentanoate <-> H+ + NADPH + n-acetylglutamyl-phosphate in the cytosol. N-acetyl-L-glutamate-5-semialdehyde:NADP+ 5-oxidoreductase (phosphrylating) (EC 1.2.1.38), encoded by MAHDIM_04735.
- 2-Oxoglutarate + N-Acetylornithine <-> L-Glutamate + 2-Acetamido-5-oxopentanoate in the cytosol. N2-Acetyl-L-ornithine:2-oxoglutarate aminotransferase (EC 2.6.1.11, 2.6.1.69), encoded by MAHDIM_04745.
- ATP + Citrulline + L-Aspartate -> PPi + 2 H+ + AMP + L-Argininosuccinate in the cytosol. L-Citrulline:L-aspartate ligase (AMP-forming) (EC 6.3.4.5), encoded by MAHDIM_00955.
- L-Argininosuccinate <-> L-Arginine + Fumarate in the cytosol. 2-(Nomega-L-arginino)succinate arginine-lyase (fumarate-forming) (EC 4.3.2.1), encoded by MAHDIM_00960.
- 2 ATP + NH3 + H2CO3 -> Phosphate + 2 H+ + 2 ADP + Carbamoylphosphate in the cytosol. rxn07456 (EC 6.3.5.5, 2.7.2.9), encoded by MAHDIM_07725 and MAHDIM_09030.

Genes: MAHDIM_04740, MAHDIM_07725, MAHDIM_09030, MAHDIM_00960, MAHDIM_00955, MAHDIM_04745, MAHDIM_04750, MAHDIM_04735